One subsystem of 2702.422 (emmamglass/bacterialvaginosis_interactions), a genome-scale metabolic model of Gardnerella vaginalis: 4 reactions and 3 genes.
The model file names no subsystems; reactions are grouped by the subsystem or pathway that their identifiers have in BiGG, VMH, KEGG or MetaCyc, so a group may be only a fragment of its pathway.
Identifiers like gvg:HMPREF0421_21230 are KEGG genes, often of other species, which seem to stand in for this genome's matching genes.

1. Propionyl-Coa Carboxylase, EC 6.4.1.3
   Propionyl-CoA + ATP + H2CO3 => D-methylmalonyl-CoA + ADP + Phosphate + H+  (cytosol)
   Genes: gvg:HMPREF0421_21230 or gvh:HMPREF9231_0304

2. Valine Transaminase, EC 2.6.1.42, 2.6.1.6
   2-Oxoglutarate + L-Valine <=> L-Glutamate + 3-Methyl-2-oxobutanoate  (cytosol)
   Genes: gvg:HMPREF0421_20722

3. Isoleucine Transaminase, EC 2.6.1.42
   L-Isoleucine + 2-Oxoglutarate <=> 3MOP + L-Glutamate  (cytosol)
   Genes: gvg:HMPREF0421_20722

4. BRANCHED-CHAINAMINOTRANSFERLEU-RXN, EC 2.6.1.42, 2.6.1.6, 2.6.1.67
   L-Leucine + 2-Oxoglutarate <=> 4MOP + L-Glutamate  (cytosol)
   Genes: gvg:HMPREF0421_20722

Genes: gvg:HMPREF0421_21230, gvh:HMPREF9231_0304, gvg:HMPREF0421_20722

Subsystem: Valine, leucine and isoleucine degradation